Arginine and proline metabolism in an organism or community that the file does not name
Subsystem of SRR9222456.asm1 (Gibbons-Lab/2021_microbiome_course_data), a genome-scale metabolic model of an organism or community that the file does not name. It holds 36 reactions and 24 genes.
The model file names no subsystems; reactions are grouped by the subsystem or pathway that their identifiers have in BiGG, VMH, KEGG or MetaCyc, so a group may be only a fragment of its pathway.

reaction | equation | compartment | EC | gene rule | PMID
ACODA: Acetylornithine deacetylase | N2-Acetyl-L-ornithine + H2O → Acetate + Ornithine | cytosol | 3.5.1.14, 3.5.1.16 | k79_77_128 | -
ORNDC: Ornithine Decarboxylase | H+ + Ornithine → CO2 + Putrescine | cytosol | 4.1.1.17 | k79_122_17 or k79_25_12 | -
PTRCAT1: Putrescine acetyltransferase | Acetyl-CoA + Putrescine → N Acetylputrescine + CoA + H+ | cytosol | 2.3.1.57 | k79_53_29 or k79_63_36 | -
APRTO2: N acetylputrescine oxygen oxireductase  deaminating | N Acetylputrescine + H2O + O2 → Hydrogen peroxide + N4 Acetylaminobutanal + Ammonium | cytosol | 1.4.3.4 | - | -
NABTNO: N4 AcetylaminobutanalNAD oxidoreductase | H2O + N4 Acetylaminobutanal + NAD+ → 4 Acetamidobutanoate + 2 H+ + NADH | cytosol | 1.2.1.3 | k79_19_101 | -
PTRCTA: Putrescine Transaminase | 2-Oxoglutarate + Putrescine → 4-Aminobutanal + L-Glutamate | cytosol | 2.6.1.29, 2.6.1.82 | k79_105_12 | -
ABUTD: Aminobutyraldehyde dehydrogenase | 4-Aminobutanal + H2O + NAD+ → 4-Aminobutanoate + 2 H+ + NADH | cytosol | 1.2.1.-, 1.2.1.19, 1.2.1.3 | k79_19_101 | -
ABTA: 4-aminobutyrate transaminase | 4-Aminobutanoate + 2-Oxoglutarate → L-Glutamate + Succinic semialdehyde | cytosol | 2.6.1.19 | k79_104_2 or k79_105_12 | -
ACGS: N-acetylglutamate synthase | Acetyl-CoA + L-Glutamate → N-Acetyl-L-glutamate + CoA + H+ | cytosol | 2.3.1.1 | k79_42_4 | -
ACOTA: Acetylornithine transaminase | N2-Acetyl-L-ornithine + 2-Oxoglutarate ⇌ N-Acetyl-L-glutamate 5-semialdehyde + L-Glutamate | cytosol | 2.6.1.11 | k79_104_2 or k79_105_12 | -
ORNTA: Ornithine transaminase | 2-Oxoglutarate + Ornithine ⇌ L-Glutamate 5-semialdehyde + L-Glutamate | cytosol | 2.6.1.13 | k79_105_12 | -
G5SADs: L-glutamate 5-semialdehyde dehydratase (spontaneous) | L-Glutamate 5-semialdehyde → 1-Pyrroline-5-carboxylate + H2O + H+ | cytosol | - | none (spontaneous) | -
P5CR: Pyrroline-5-carboxylate reductase | 1-Pyrroline-5-carboxylate + 2 H+ + NADPH → NADP+ + L-Proline | cytosol | 1.5.1.2 | k79_128_100 | -
P5CRx: Pyrroline-5-carboxylate reductase(nadh) | 1-Pyrroline-5-carboxylate + 2 H+ + NADH → NAD+ + L-Proline | cytosol | 1.5.1.2, 1.5.99.8 | k79_128_100 | -
GLU5K: Glutamate 5-kinase | ATP + L-Glutamate → ADP + L-Glutamate 5-phosphate | cytosol | 2.7.2.11 | - | -
G5SD2: Glutamate 5 semialdehyde dehydrogenase | L-Glutamate 5-phosphate + H+ + NADH → L-Glutamate 5-semialdehyde + NAD+ + Phosphate | cytosol | 1.2.1.41 | - | -
SSALx: Succinate-semialdehyde dehydrogenase (NAD) | H2O + NAD+ + Succinic semialdehyde → 2 H+ + NADH + Succinate | cytosol | 1.2.1.16, 1.2.1.24 | k79_19_101 or k79_45_26 or k79_46_78 | -
SSALy: Succinate-semialdehyde dehydrogenase (NADP) | H2O + NADP+ + Succinic semialdehyde → 2 H+ + NADPH + Succinate | cytosol | 1.2.1.16, 1.2.1.79 | k79_19_101 or k79_46_78 | -
SPMS: Spermidine synthase | S-Adenosylmethioninamine + Putrescine → 5-Methylthioadenosine + H+ + Spermidine | cytosol | 2.5.1.16 | k79_25_10 | -
MTAN: Methylthioadenosine nucleosidase | 5-Methylthioadenosine + H2O → 5-Methylthio-D-ribose + Adenine | cytosol | 3.2.2.16, 3.2.2.9 | k79_34_50 | -
MTRK: 5-methylthioribose kinase | 5-Methylthio-D-ribose + ATP → 5-Methylthio-5-deoxy-D-ribose 1-phosphate + ADP + H+ | cytosol | 2.7.1.100 | - | -
MTRI: 5-methylthioribose-1-phosphate isomerase | 5-Methylthio-5-deoxy-D-ribose 1-phosphate ⇌ 5-Methylthio-5-deoxy-D-ribulose 1-phosphate | cytosol | 5.3.1.23 | - | -
MDRPD: 5-Methylthio-5-deoxy-D-ribulose 1-phosphate dehydratase | 5-Methylthio-5-deoxy-D-ribulose 1-phosphate → 2,3-diketo-5-methylthio-1-phosphopentane + H2O | cytosol | 4.2.1.109 | - | -
ADMDC: Adenosylmethionine decarboxylase | S-Adenosyl-L-methionine + H+ → S-Adenosylmethioninamine + CO2 | cytosol | 4.1.1.50 | k79_25_11 | -
AMPTASEPG: Aminopeptidase (pro-gly) | H2O + L-Prolinylglycine → Glycine + L-Proline | cytosol | - | k79_34_12 or k79_53_41 | -
CBPS: Carbamoyl-phosphate synthase (glutamine-hydrolysing) | 2 ATP + L-Glutamine + H2O + Bicarbonate → 2 ADP + Carbamoyl phosphate + L-Glutamate + 2 H+ + Phosphate | cytosol | 6.3.5.5 | k79_77_85 or k79_77_87 or k79_77_88 or (k79_77_87 and k79_77_88) | -
ARGSS: Argininosuccinate synthase | L-Aspartate + ATP + L-Citrulline → AMP + N(omega)-(L-Arginino)succinate + H+ + Diphosphate | cytosol | 6.3.4.5 | - | -
ARGSL: Argininosuccinate lyase | N(omega)-(L-Arginino)succinate ⇌ L-Arginine + Fumarate | cytosol | 4.3.2.1 | - | -
ARGDC: Arginine decarboxylase | L-Arginine + H+ → Agmatine + CO2 | cytosol | 4.1.1.19 | k79_25_12 | -
AGMT: Agmatinase | Agmatine + H2O → Putrescine + Urea | cytosol | 3.5.3.11 | k79_25_9 | -
ARUH: L Arginine pyruvate transaminase | L-Arginine + Pyruvate ⇌ 2-Oxoarginine + L-Alanine | cytosol | 2.6.1.84 | k79_42_20 | -
EHGLAT: L erythro 4 Hydroxyglutamate2 oxoglutarate aminotransferase | 2-Oxoglutarate + L erythro 4 Hydroxyglutamate → 4 Hydroxy 2 oxoglutarate + L-Glutamate | cytosol | 2.6.1.23 | k79_109_12 or k79_16_24 or k79_42_20 | -
HPROa: L hydroxyproline reductase  NAD | L 1 Pyrroline 3 hydroxy 5 carboxylate + 2 H+ + NADH → Trans 4 Hydroxy L proline + NAD+ | cytosol | 1.5.1.12, 1.5.1.2 | k79_128_100 | -
HPROb: L hydroxyproline reductase  NADP | L 1 Pyrroline 3 hydroxy 5 carboxylate + 2 H+ + NADPH ⇌ Trans 4 Hydroxy L proline + NADP+ | cytosol | 1.5.1.12, 1.5.1.2 | k79_128_100 | -
HPROx: Trans-4-Hydroxy-L-proline:NAD+ 5-oxidoreductase Arginine and proline metabolism EC:1.5.1.2 | Trans 4 Hydroxy L proline + NAD+ ⇌ L 1 Pyrroline 3 hydroxy 5 carboxylate + 2 H+ + NADH | cytosol | 1.5.1.12, 1.5.1.2 | k79_128_100 | -
PY5CDHE | L 1 Pyrroline 3 hydroxy 5 carboxylate + 2 H2O + NADP+ → L erythro 4 Hydroxyglutamate + H+ + NADPH | cytosol | - | - | -